Pathway: Biosynthesis of nucleotide sugars - Pseudanabaenococcus habilitatus
KEGG pathway synp01250
Organism: Pseudanabaenococcus habilitatus (Prokaryotes > Bacteria > Cyanobacteriota > Pseudanabaenococcus)
Derived from the reference map by orthology, which does not show that the pathway is active here.
Class: Pathway map

[UDP-MurNAc biosynthesis, Fru-6P => UDP-MurNAc (module M00995, complete in this genome)]
(1) D-Fructose 6-phosphate => D-Glucosamine 6-phosphate. L-Glutamine + D-Fructose 6-phosphate <=> L-Glutamate + D-Glucosamine 6-phosphate (R00768, EC 2.6.1.16). Catalysed by glutamine---fructose-6-phosphate transaminase (isomerizing): Syn7502_00996.
(2) D-Glucosamine 6-phosphate => alpha-D-Glucosamine 1-phosphate. alpha-D-Glucosamine 1-phosphate <=> D-Glucosamine 6-phosphate (R02060, EC 5.4.2.10). Catalysed by phosphoglucosamine mutase: Syn7502_01414.
(3) alpha-D-Glucosamine 1-phosphate => N-Acetyl-alpha-D-glucosamine 1-phosphate. Acetyl-CoA + alpha-D-Glucosamine 1-phosphate <=> CoA + N-Acetyl-alpha-D-glucosamine 1-phosphate (R05332, EC 2.3.1.157). Catalysed by bifunctional UDP-N-acetylglucosamine pyrophosphorylase / glucosamine-1-phosphate N-acetyltransferase: Syn7502_02646.
(4) N-Acetyl-alpha-D-glucosamine 1-phosphate => UDP-N-acetyl-alpha-D-glucosamine. UTP + N-Acetyl-alpha-D-glucosamine 1-phosphate <=> Diphosphate + UDP-N-acetyl-alpha-D-glucosamine (R00416, EC 2.7.7.23). Catalysed by bifunctional UDP-N-acetylglucosamine pyrophosphorylase / glucosamine-1-phosphate N-acetyltransferase: Syn7502_02646.
(5) UDP-N-acetyl-alpha-D-glucosamine => UDP-N-acetyl-3-(1-carboxyvinyl)-D-glucosamine. Phosphoenolpyruvate + UDP-N-acetyl-alpha-D-glucosamine <=> UDP-N-acetyl-3-(1-carboxyvinyl)-D-glucosamine + Orthophosphate (R00660, EC 2.5.1.7). Catalysed by UDP-N-acetylglucosamine 1-carboxyvinyltransferase: Syn7502_00432.
(6) UDP-N-acetyl-3-(1-carboxyvinyl)-D-glucosamine => UDP-N-acetylmuramate. UDP-N-acetylmuramate + NAD+ <=> UDP-N-acetyl-3-(1-carboxyvinyl)-D-glucosamine + NADH + H+ (R03191, EC 1.3.1.98). Catalysed by UDP-N-acetylmuramate dehydrogenase: Syn7502_01288. Alternatively: UDP-N-acetylmuramate + NADP+ <=> UDP-N-acetyl-3-(1-carboxyvinyl)-D-glucosamine + NADPH + H+ (R03192, EC 1.3.1.98). Catalysed by UDP-N-acetylmuramate dehydrogenase: Syn7502_01288.

[GDP-Man biosynthesis, Fru-6P => GDP-Man (module M01000, complete in this genome)]
(1) D-Fructose 6-phosphate <=> D-Mannose 6-phosphate. D-Mannose 6-phosphate <=> D-Fructose 6-phosphate (R00772, EC 5.3.1.8). Catalysed by mannose-6-phosphate isomerase: Syn7502_02439.
(2) D-Mannose 6-phosphate <=> D-Mannose 1-phosphate (R01818, EC 5.4.2.8). Catalysed by mannose-1-phosphate guanylyltransferase / phosphomannomutase: Syn7502_00885.
(3) D-Mannose 1-phosphate => GDP-mannose. GTP + D-Mannose 1-phosphate <=> Diphosphate + GDP-mannose (R00885, EC 2.7.7.13). Catalysed by mannose-1-phosphate guanylyltransferase: Syn7502_01317; mannose-1-phosphate guanylyltransferase / phosphomannomutase: Syn7502_00885.

[GDP-L-Fuc biosynthesis, GDP-Man => GDP-L-Fuc (module M01016, complete in this genome)]
(1) GDP-mannose => GDP-4-dehydro-6-deoxy-D-mannose. GDP-mannose <=> GDP-4-dehydro-6-deoxy-D-mannose + H2O (R00888, EC 4.2.1.47). Catalysed by GDPmannose 4,6-dehydratase: Syn7502_01100.
(2) GDP-4-dehydro-6-deoxy-D-mannose => GDP-L-fucose. GDP-L-fucose + NADP+ <=> GDP-4-dehydro-6-deoxy-D-mannose + NADPH + H+ (R05692, EC 1.1.1.271). Catalysed by GDP-L-fucose synthase: Syn7502_01099.

[ADP-LDmanHep biosynthesis, sedoheptulose-7P => ADP-LDmanHep (module M00064, partly present)]
(1) Sedoheptulose 7-phosphate => D-glycero-beta-D-manno-Heptose 7-phosphate. Reaction R05645. No gene is listed for this step.
(2) D-glycero-beta-D-manno-Heptose 7-phosphate => D-glycero-beta-D-manno-Heptose 1,7-bisphosphate. ATP + D-glycero-beta-D-manno-Heptose 7-phosphate <=> ADP + D-glycero-beta-D-manno-Heptose 1,7-bisphosphate (R05646, EC 2.7.1.167). Catalysed by D-glycero-beta-D-manno-heptose-7-phosphate kinase: Syn7502_01097.
(3) D-glycero-beta-D-manno-Heptose 1,7-bisphosphate => D-glycero-beta-D-manno-Heptose 1-phosphate. D-glycero-beta-D-manno-Heptose 1,7-bisphosphate + H2O <=> D-glycero-beta-D-manno-Heptose 1-phosphate + Orthophosphate (R05647, EC 3.1.3.82). Catalysed by D-glycero-D-manno-heptose 1,7-bisphosphate phosphatase: Syn7502_02039.
(4) D-glycero-beta-D-manno-Heptose 1-phosphate => ADP-D-glycero-beta-D-manno-heptose. ATP + D-glycero-beta-D-manno-Heptose 1-phosphate <=> Diphosphate + ADP-D-glycero-beta-D-manno-heptose (R05644, EC 2.7.7.70). Catalysed by D-glycero-beta-D-manno-heptose 1-phosphate adenylyltransferase: Syn7502_03538.
(5) ADP-D-glycero-beta-D-manno-heptose => ADP-L-glycero-beta-D-manno-heptose. Reaction R05176. No gene is listed for this step.

[UDP-Glc biosynthesis, Glc => UDP-Glc (module M00549, partly present)]
(1) alpha-D-Glucose => alpha-D-Glucose 6-phosphate. ATP + alpha-D-Glucose <=> ADP + alpha-D-Glucose 6-phosphate (R01786, EC 2.7.1.2). Catalysed by glucokinase: Syn7502_02651. Alternatively: Polyphosphate + alpha-D-Glucose <=> Polyphosphate + alpha-D-Glucose 6-phosphate (R02189, EC 2.7.1.63). Catalysed by polyphosphate glucokinase: Syn7502_00449.
(2) alpha-D-Glucose 6-phosphate => D-Glucose 1-phosphate. Reaction R00959. No gene is listed for this step.
(3) D-Glucose 1-phosphate => UDP-glucose. UTP + D-Glucose 1-phosphate <=> Diphosphate + UDP-glucose (R00289, EC 2.7.7.9). Catalysed by UTP---glucose-1-phosphate uridylyltransferase: Syn7502_00203.

[UDP-Xyl/L-Ara biosynthesis, UDP-Glc => UDP-Xyl => UDP-L-Ala (module M00997, partly present)]
(1) UDP-glucose => UDP-glucuronate. UDP-glucose + H2O + 2 NAD+ <=> UDP-glucuronate + 2 NADH + 2 H+ (R00286, EC 1.1.1.22). Catalysed by UDPglucose 6-dehydrogenase: Syn7502_02896.
(2) UDP-glucuronate => UDP-D-xylose. UDP-glucuronate <=> UDP-D-xylose + CO2 (R01384, EC 4.1.1.35). Catalysed by UDP-glucuronate decarboxylase: Syn7502_02895.
(3) UDP-D-xylose <=> UDP-L-arabinose. Reaction R01473. No gene is listed for this step.

[Further reactions]
dTDP-glucose => dTDP-4-oxo-6-deoxy-D-glucose. dTDP-glucose <=> dTDP-4-oxo-6-deoxy-D-glucose + H2O (R06513, EC 4.2.1.46). Catalysed by dTDP-glucose 4,6-dehydratase: Syn7502_02135.
D-glycero-alpha-D-manno-Heptose 1,7-bisphosphate => D-glycero-alpha-D-manno-Heptose 1-phosphate. D-glycero-alpha-D-manno-Heptose 1,7-bisphosphate + H2O <=> D-glycero-alpha-D-manno-Heptose 1-phosphate + Orthophosphate (R09771, EC 3.1.3.83). Catalysed by D-glycero-D-manno-heptose 1,7-bisphosphate phosphatase: Syn7502_02039.
1,6-Anhydro-N-acetyl-beta-muramate => N-Acetylmuramic acid 6-phosphate. ATP + 1,6-Anhydro-N-acetyl-beta-muramate + H2O <=> ADP + N-Acetylmuramic acid 6-phosphate (R12755, EC 2.7.1.170). Catalysed by anhydro-N-acetylmuramic acid kinase: Syn7502_00224.
alpha-D-Galactose 1-phosphate => UDP-alpha-D-galactose. UDP-glucose + alpha-D-Galactose 1-phosphate <=> D-Glucose 1-phosphate + UDP-alpha-D-galactose (R00955, EC 2.7.7.12). Catalysed by UDPglucose--hexose-1-phosphate uridylyltransferase: Syn7502_03081.
UDP-N-acetyl-alpha-D-glucosamine <=> UDP-N-acetyl-D-mannosamine (R00420, EC 5.1.3.14). Catalysed by UDP-N-acetylglucosamine 2-epimerase (non-hydrolysing): Syn7502_01610.
UDP-glucose <=> UDP-alpha-D-galactose (R00291, EC 5.1.3.2). Catalysed by UDP-glucose 4-epimerase: Syn7502_03253, Syn7502_03437.
D-Glucose 1-phosphate => ADP-glucose. ATP + D-Glucose 1-phosphate <=> Diphosphate + ADP-glucose (R00948, EC 2.7.7.27). Catalysed by glucose-1-phosphate adenylyltransferase: Syn7502_03012.
alpha-D-Glucose 6-phosphate <=> D-Fructose 6-phosphate (R13199, EC 5.3.1.9). Catalysed by glucose-6-phosphate isomerase: Syn7502_02696.
UDP-glucose => UDP-6-sulfoquinovose. UDP-glucose + Sulfite <=> UDP-6-sulfoquinovose + H2O (R05775, EC 3.13.1.1). Catalysed by UDP-sulfoquinovose synthase: Syn7502_01845.
D-Fructose => D-Fructose 6-phosphate. ATP + D-Fructose <=> ADP + D-Fructose 6-phosphate (R00760, EC 2.7.1.4). Catalysed by fructokinase: Syn7502_00711.

[Modules complete in this genome]
UDP-GlcNAc biosynthesis, prokaryotes, Fru-6P => UDP-GlcNAc (M00909)
UDP-MurNAc biosynthesis, Fru-6P => UDP-MurNAc (M00995)
GDP-L-Fuc biosynthesis, GDP-Man => GDP-L-Fuc (M01016)
GDP-Man biosynthesis, Fru-6P => GDP-Man (M01000)
